A KEGG organism pathway
Organism: Pseudomonas aeruginosa PAO581 (Prokaryotes > Bacteria > other Gammaproteobacteria > Pseudomonas)
The steps and any description are KEGG's general ones. This genome's genes are matched to them by orthology.

Genes:
  rpoB (M801_4268): DNA-directed RNA polymerase, beta subunit [K03043; EC 2.7.7.6]
  rpoC (M801_4267): DNA-directed RNA polymerase, beta' subunit [K03046; EC 2.7.7.6]
  rpoA (M801_4236): DNA-directed RNA polymerase, alpha subunit [K03040; EC 2.7.7.6]
  rpoZ (M801_5382): DNA-directed RNA polymerase, omega subunit [K03060; EC 2.7.7.6]

Name of this pathway: RNA polymerase - Pseudomonas aeruginosa PAO581
KEGG pathway paeo03020
Class: Genetic Information Processing > Transcription
